# Porphyrin metabolism - Cereibacter sphaeroides 2.4.1
KEGG pathway rsp00860
Organism: Cereibacter sphaeroides 2.4.1 (Prokaryotes > Bacteria > Alphaproteobacteria > Cereibacter)
Derived from the reference map by orthology, which does not show that the pathway is active here.
Class: Metabolism > Metabolism of cofactors and vitamins

## Heme biosynthesis, plants and bacteria, glutamate => heme (module M00121, partly present)
1. L-Glutamate => L-Glutamyl-tRNA(Glu). tRNA(Glu) + L-Glutamate + ATP <=> L-Glutamyl-tRNA(Glu) + Diphosphate + AMP (R05578, EC 6.1.1.17). Catalysed by glutamyl-tRNA synthetase: gltX1 (RSP_0797), gltX (RSP_1995).
2. L-Glutamyl-tRNA(Glu) => (S)-4-Amino-5-oxopentanoate. Reaction R04109. No gene is listed for this step.
3. (S)-4-Amino-5-oxopentanoate => 5-Aminolevulinate. 5-Aminolevulinate <=> (S)-4-Amino-5-oxopentanoate (R02272, EC 5.4.3.8). Catalysed by glutamate-1-semialdehyde 2,1-aminomutase: RSP_1569.
4. 5-Aminolevulinate => Porphobilinogen. 2 5-Aminolevulinate <=> Porphobilinogen + 2 H2O (R00036, EC 4.2.1.24). Catalysed by porphobilinogen synthase: hemB (RSP_2848).
5. Porphobilinogen => Hydroxymethylbilane. 4 Porphobilinogen + H2O <=> Hydroxymethylbilane + 4 Ammonia (R00084, EC 2.5.1.61). Catalysed by hydroxymethylbilane synthase: hemC (RSP_0679).
6. Hydroxymethylbilane => Uroporphyrinogen III. Hydroxymethylbilane <=> Uroporphyrinogen III + H2O (R03165, EC 4.2.1.75). Catalysed by uroporphyrinogen-III synthase: RSP_6208.
7. Uroporphyrinogen III => Coproporphyrinogen III. Uroporphyrinogen III <=> Coproporphyrinogen III + 4 CO2 (R03197, EC 4.1.1.37). Catalysed by uroporphyrinogen decarboxylase: hemE (RSP_0680).
8. Coproporphyrinogen III => Protoporphyrinogen IX. Coproporphyrinogen III + Oxygen <=> Protoporphyrinogen IX + 2 CO2 + 2 H2O (R03220, EC 1.3.3.3). Catalysed by coproporphyrinogen III oxidase: hemF (RSP_0682). Alternatively: Coproporphyrinogen III + 2 S-Adenosyl-L-methionine <=> Protoporphyrinogen IX + 2 CO2 + 2 L-Methionine + 2 5'-Deoxyadenosine (R06895, EC 1.3.98.3). Catalysed by oxygen-independent coproporphyrinogen III oxidase: hemN (RSP_0317), hemZ (RSP_0699).
9. Protoporphyrinogen IX => Protoporphyrin. Protoporphyrinogen IX + 3 Acceptor <=> Protoporphyrin + 3 Reduced acceptor (R12605, EC 1.3.99.-). Catalysed by protoporphyrinogen IX oxidase: RSP_1232, RSP_3100.
10. Protoporphyrin => Heme. Protoporphyrin + Fe2+ <=> Heme + 2 H+ (R00310, EC 4.98.1.1). Catalysed by protoporphyrin/coproporphyrin ferrochelatase: HemH (RSP_1197).

## Cobalamin biosynthesis, aerobic, uroporphyrinogen III => precorrin 2 => cobyrinate a,c-diamide (module M00925, partly present)
1. Uroporphyrinogen III => Precorrin 2. 2 S-Adenosyl-L-methionine + Uroporphyrinogen III <=> 2 S-Adenosyl-L-homocysteine + Precorrin 2 (R03194, EC 2.1.1.107). Catalysed by uroporphyrin-III C-methyltransferase: RSP_1944, cobA (RSP_2820).
2. Precorrin 2 => Precorrin 3A. S-Adenosyl-L-methionine + Precorrin 2 <=> S-Adenosyl-L-homocysteine + Precorrin 3A + H+ (R03948, EC 2.1.1.130). Catalysed by precorrin-2/cobalt-factor-2 C20-methyltransferase: cobI (RSP_2826).
3. Precorrin 3A => Precorrin 3B. Reaction R05217. No gene is listed for this step.
4. Precorrin 3B => Precorrin 4. S-Adenosyl-L-methionine + Precorrin 3B <=> S-Adenosyl-L-homocysteine + Precorrin 4 (R05180, EC 2.1.1.131). Catalysed by precorrin-3B C17-methyltransferase / cobalt-factor III methyltransferase: cobJ (RSP_2824).
5. Precorrin 4 => Precorrin 5. S-Adenosyl-L-methionine + Precorrin 4 <=> S-Adenosyl-L-homocysteine + Precorrin 5 (R05181, EC 2.1.1.133). Catalysed by precorrin-4/cobalt-precorrin-4 C11-methyltransferase: cobM (RSP_2821).
6. Precorrin 5 => Precorrin 6X. Precorrin 6X + Acetate + S-Adenosyl-L-homocysteine <=> Precorrin 5 + S-Adenosyl-L-methionine + H2O (R05219, EC 2.1.1.152). Catalysed by precorrin-6A synthase: cobF (RSP_2819).
7. Precorrin 6X => Precorrin 6Y. Precorrin 6Y + NADP+ <=> Precorrin 6X + NADPH + H+ (R05150, EC 1.3.1.54). Catalysed by precorrin-6A/cobalt-precorrin-6A reductase: cobK (RSP_2825).
8. Precorrin 6Y => Precorrin 8X. 2 S-Adenosyl-L-methionine + Precorrin 6Y <=> 2 S-Adenosyl-L-homocysteine + Precorrin 8X + CO2 (R05149, EC 2.1.1.132). Catalysed by precorrin-6B C5,15-methyltransferase / cobalt-precorrin-6B C5,C15-methyltransferase: cobL (RSP_2823).
9. Precorrin 8X <=> Hydrogenobyrinate (R05177, EC 5.4.99.61). Catalysed by precorrin-8X/cobalt-precorrin-8 methylmutase: cobH (RSP_6217).
10. Hydrogenobyrinate => Hydrogenobyrinate a,c diamide. Hydrogenobyrinate + 2 L-Glutamine + 2 ATP + 2 H2O <=> Hydrogenobyrinate a,c diamide + 2 Orthophosphate + 2 L-Glutamate + 2 ADP (R05224, EC 6.3.5.9). Catalysed by cobyrinic acid a,c-diamide synthase: cobB (RSP_3185).
11. Hydrogenobyrinate a,c diamide => Cob(II)yrinate a,c diamide. Hydrogenobyrinate a,c diamide + Cobalt ion + ATP + H2O <=> Cob(II)yrinate a,c diamide + Orthophosphate + ADP + H+ (R05227, EC 6.6.1.2). Catalysed by cobaltochelatase CobN: cobN (RSP_2827); cobaltochelatase CobS: cobS (RSP_1977); cobaltochelatase CobT: cobT (RSP_1976).

## Cobalamin biosynthesis, anaerobic, uroporphyrinogen III => sirohydrochlorin => cobyrinate a,c-diamide (module M00924, partly present)
1. Uroporphyrinogen III => Precorrin 2. Reaction R03194 (RSP_1944, cobA), as in step 1 of module M00925.
2. Precorrin 2 => Sirohydrochlorin. Reaction R03947. No gene is listed for this step.
3. Sirohydrochlorin => Cobalt-sirohydrochlorin. Reaction R05807. No gene is listed for this step.
4. Cobalt-sirohydrochlorin => Cobalt-factor III. Cobalt-sirohydrochlorin + S-Adenosyl-L-methionine <=> Cobalt-factor III + S-Adenosyl-L-homocysteine (R05808, EC 2.1.1.151). Catalysed by precorrin-2/cobalt-factor-2 C20-methyltransferase: cobI.
5. Cobalt-factor III => Cobalt-precorrin 4. S-Adenosyl-L-methionine + Cobalt-factor III + Reduced acceptor <=> S-Adenosyl-L-homocysteine + Cobalt-precorrin 4 + Acceptor (R11580, EC 2.1.1.272). Catalysed by precorrin-3B C17-methyltransferase / cobalt-factor III methyltransferase: cobJ.
6. Cobalt-precorrin 4 => Cobalt-precorrin 5A. Cobalt-precorrin 4 + S-Adenosyl-L-methionine <=> Cobalt-precorrin 5A + S-Adenosyl-L-homocysteine (R05810, EC 2.1.1.271). Catalysed by precorrin-4/cobalt-precorrin-4 C11-methyltransferase: cobM.
7. Cobalt-precorrin 5A => Cobalt-precorrin 5B. Cobalt-precorrin 5A + H2O <=> Cobalt-precorrin 5B + Acetaldehyde (R07772, EC 3.7.1.12). Catalysed by cobalt-precorrin 5A hydrolase: cobE (RSP_2822).
8. Cobalt-precorrin 5B => Cobalt-precorrin 6. Reaction R07773. No gene is listed for this step.
9. Cobalt-precorrin 6 => Cobalt-dihydro-precorrin 6. Cobalt-precorrin 6 + NADH + H+ <=> Cobalt-dihydro-precorrin 6 + NAD+ (R05812, EC 1.3.1.106). Catalysed by precorrin-6A/cobalt-precorrin-6A reductase: cobK.
10. Cobalt-dihydro-precorrin 6 => Cobalt-precorrin 7. Cobalt-dihydro-precorrin 6 + S-Adenosyl-L-methionine <=> Cobalt-precorrin 7 + S-Adenosyl-L-homocysteine + CO2 (R07774, EC 2.1.1.196). Catalysed by precorrin-6B C5,15-methyltransferase / cobalt-precorrin-6B C5,C15-methyltransferase: cobL.
11. Cobalt-precorrin 7 => Cobalt-precorrin 8. Cobalt-precorrin 7 + S-Adenosyl-L-methionine <=> Cobalt-precorrin 8 + S-Adenosyl-L-homocysteine (R07775, EC 2.1.1.289). Catalysed by precorrin-6B C5,15-methyltransferase / cobalt-precorrin-6B C5,C15-methyltransferase: cobL.
12. Cobalt-precorrin 8 <=> Cobyrinate (R05814, EC 5.4.99.60). Catalysed by precorrin-8X/cobalt-precorrin-8 methylmutase: cobH.
13. Cobyrinate => Cob(II)yrinate a,c diamide. Cobyrinate + 2 L-Glutamine + 2 ATP + 2 H2O <=> Cob(II)yrinate a,c diamide + 2 L-Glutamate + 2 ADP + 2 Orthophosphate (R05815, EC 6.3.5.11). Catalysed by cobyrinic acid a,c-diamide synthase: cobB.

## Cobalamin biosynthesis, cobyrinate a,c-diamide => cobalamin (module M00122, partly present)
1. Cob(II)yrinate a,c diamide => Adenosyl cobyrinate a,c diamide. 2 ATP + 2 Cob(II)yrinate a,c diamide + [Reduced NADPH---hemoprotein reductase] <=> 2 Triphosphate + 2 Adenosyl cobyrinate a,c diamide + [Oxidized NADPH---hemoprotein reductase] (R12184, EC 2.5.1.17). Catalysed by cob(I)alamin adenosyltransferase: pduO (RSP_1692); cob(I)alamin adenosyltransferase: cobO (RSP_2831).
2. Adenosyl cobyrinate a,c diamide => Adenosyl cobyrinate hexaamide. Adenosyl cobyrinate a,c diamide + 4 L-Glutamine + 4 ATP + 4 H2O <=> Adenosyl cobyrinate hexaamide + 4 L-Glutamate + 4 Orthophosphate + 4 ADP (R05225, EC 6.3.5.10). Catalysed by adenosylcobyric acid synthase: cobQ (RSP_0796).
3. Adenosyl cobyrinate hexaamide => Adenosyl cobinamide. ATP + Adenosyl cobyrinate hexaamide + (R)-1-Aminopropan-2-ol <=> ADP + Orthophosphate + Adenosyl cobinamide (R07302, EC 6.3.1.10). Catalysed by cobalamin biosynthesis protein CobC: cobC (RSP_0789); adenosylcobinamide-phosphate synthase: cobD (RSP_0430).
4. Adenosyl cobinamide => Adenosyl cobinamide phosphate. Adenosyl cobinamide + ATP <=> Adenosyl cobinamide phosphate + ADP (R05221, EC 2.7.1.156). Catalysed by adenosylcobinamide kinase / adenosylcobinamide-phosphate guanylyltransferase: adenosylcobinamide kinase (RSP_0602). Alternatively: Adenosyl cobinamide + GTP <=> Adenosyl cobinamide phosphate + GDP (R06558, EC 2.7.1.156). Catalysed by adenosylcobinamide kinase / adenosylcobinamide-phosphate guanylyltransferase: adenosylcobinamide kinase.
- Alternative to steps 3-4: Adenosyl cobyrinate hexaamide => Adenosyl cobinamide phosphate. Adenosyl cobyrinate hexaamide + D-1-Aminopropan-2-ol O-phosphate + ATP <=> Adenosyl cobinamide phosphate + ADP + Orthophosphate (R06529, EC 6.3.1.10). Catalysed by cobalamin biosynthesis protein CobC: cobC; adenosylcobinamide-phosphate synthase: cobD.
5. Adenosyl cobinamide phosphate => Adenosine-GDP-cobinamide. Adenosyl cobinamide phosphate + GTP <=> Adenosine-GDP-cobinamide + Diphosphate (R05222, EC 2.7.7.62). Catalysed by adenosylcobinamide kinase / adenosylcobinamide-phosphate guanylyltransferase: adenosylcobinamide kinase.
6. New starting compound: Dimethylbenzimidazole => N1-(5-Phospho-alpha-D-ribosyl)-5,6-dimethylbenzimidazole. Nicotinate D-ribonucleotide + Dimethylbenzimidazole <=> Nicotinate + N1-(5-Phospho-alpha-D-ribosyl)-5,6-dimethylbenzimidazole + H+ (R04148, EC 2.4.2.21). Catalysed by nicotinate-nucleotide--dimethylbenzimidazole phosphoribosyltransferase: cobT1 (RSP_2428).
7. N1-(5-Phospho-alpha-D-ribosyl)-5,6-dimethylbenzimidazole => alpha-Ribazole. Reaction R04594. No gene is listed for this step.
8. Adenosine-GDP-cobinamide + alpha-Ribazole => Cobamide coenzyme. Cobamide coenzyme + GMP <=> Adenosine-GDP-cobinamide + alpha-Ribazole (R05223, EC 2.7.8.26). Catalysed by adenosylcobinamide-GDP ribazoletransferase: cobV (RSP_2427).

## Further reactions
- Coproporphyrin III => Fe-coproporphyrin III. Fe-coproporphyrin III + 2 H+ <=> Coproporphyrin III + Fe2+ (R11329, EC 4.99.1.9). Catalysed by protoporphyrin/coproporphyrin ferrochelatase: HemH.
- Glycine => 5-Aminolevulinate. Succinyl-CoA + Glycine <=> 5-Aminolevulinate + CoA + CO2 (R00830, EC 2.3.1.37). Catalysed by 5-aminolevulinate synthase: hemA (RSP_2984), hemT (RSP_3028).
- Cob(I)yrinate a,c diamide => Adenosyl cobyrinate a,c diamide. Cob(I)yrinate a,c diamide + ATP <=> Adenosyl cobyrinate a,c diamide + Triphosphate (R05220, EC 2.5.1.17). Catalysed by cob(I)alamin adenosyltransferase: pduO; cob(I)alamin adenosyltransferase: cobO.
- Uroporphyrinogen I => Coproporphyrinogen I. Uroporphyrinogen I <=> Coproporphyrinogen I + 4 CO2 (R04972, EC 4.1.1.37). Catalysed by uroporphyrinogen decarboxylase: hemE.
- Protoporphyrin => Magnesium protoporphyrin. ATP + Protoporphyrin + Magnesium cation + H2O <=> ADP + Orthophosphate + Magnesium protoporphyrin + 2 H+ (R03877, EC 6.6.1.1). Catalysed by magnesium chelatase subunit H: bchH (RSP_0287); magnesium chelatase subunit D: bchD (RSP_0274); magnesium chelatase subunit I: bchI (RSP_0273).
- Magnesium protoporphyrin => Magnesium protoporphyrin monomethyl ester. S-Adenosyl-L-methionine + Magnesium protoporphyrin <=> S-Adenosyl-L-homocysteine + Magnesium protoporphyrin monomethyl ester (R04237, EC 2.1.1.11). Catalysed by magnesium-protoporphyrin O-methyltransferase: bchM (RSP_0289).
- Magnesium protoporphyrin monomethyl ester => 13(1)-Hydroxy-magnesium-protoporphyrin IX 13-monomethyl ester. Magnesium protoporphyrin monomethyl ester + NADPH + H+ + Oxygen <=> 13(1)-Hydroxy-magnesium-protoporphyrin IX 13-monomethyl ester + NADP+ + H2O (R06265, EC 1.14.13.81). Catalysed by magnesium-protoporphyrin IX monomethyl ester (oxidative) cyclase: RSP_0294.
- 13(1)-Hydroxy-magnesium-protoporphyrin IX 13-monomethyl ester => 13(1)-Oxo-magnesium-protoporphyrin IX 13-monomethyl ester. 13(1)-Hydroxy-magnesium-protoporphyrin IX 13-monomethyl ester + NADPH + H+ + Oxygen <=> 13(1)-Oxo-magnesium-protoporphyrin IX 13-monomethyl ester + NADP+ + 2 H2O (R06266, EC 1.14.13.81). Catalysed by magnesium-protoporphyrin IX monomethyl ester (oxidative) cyclase: RSP_0294.
- 13(1)-Oxo-magnesium-protoporphyrin IX 13-monomethyl ester => Divinylprotochlorophyllide. 13(1)-Oxo-magnesium-protoporphyrin IX 13-monomethyl ester + NADPH + H+ + Oxygen <=> Divinylprotochlorophyllide + NADP+ + 2 H2O (R06267, EC 1.14.13.81). Catalysed by magnesium-protoporphyrin IX monomethyl ester (oxidative) cyclase: RSP_0294.
- Divinylprotochlorophyllide => Protochlorophyllide. Divinylprotochlorophyllide + 2 H+ <=> Protochlorophyllide (R06271). Catalysed by divinyl protochlorophyllide a 8-vinyl-reductase: bchJ (RSP_0280).
- Chlorophyllide => Chlorophyll a. Chlorophyllide + Phytyl diphosphate <=> Chlorophyll a + Diphosphate (R06284, EC 2.5.1.62). Catalysed by chlorophyll/bacteriochlorophyll a synthase: bchG (RSP_0279).
- Chlorophyllide => 3-Vinylbacteriochlorophyllide a. Chlorophyllide + 2 Reduced ferredoxin + ATP + H2O + 2 H+ <=> 3-Vinylbacteriochlorophyllide a + 2 Oxidized ferredoxin + ADP + Orthophosphate (R09053, EC 1.3.7.15). Catalysed by 3,8-divinyl chlorophyllide a/chlorophyllide a reductase subunit X: bchX (RSP_0262); 3,8-divinyl chlorophyllide a/chlorophyllide a reductase subunit Y: bchY (RSP_0261); 3,8-divinyl chlorophyllide a/chlorophyllide a reductase subunit Z: bchZ (RSP_0260).
- 3-Vinylbacteriochlorophyllide a => 3-Hydroxyethylbacteriochlorophyllide a. 3-Vinylbacteriochlorophyllide a + H2O <=> 3-Hydroxyethylbacteriochlorophyllide a (R09054, EC 4.2.1.165). Catalysed by 3-vinyl bacteriochlorophyllide hydratase: bchF (RSP_0284).
- 3-Hydroxyethylbacteriochlorophyllide a => Bacteriochlorophyllide a. 3-Hydroxyethylbacteriochlorophyllide a + NAD+ <=> Bacteriochlorophyllide a + NADH + H+ (R09055, EC 1.1.1.396). Catalysed by bacteriochlorophyllide a dehydrogenase: bchC (RSP_0263).
- Bacteriochlorophyllide b => Geranylgeranyl bacteriochlorophyllide b. Bacteriochlorophyllide b + Geranylgeranyl diphosphate <=> Geranylgeranyl bacteriochlorophyllide b + Diphosphate (R11517, EC 2.5.1.133). Catalysed by chlorophyll/bacteriochlorophyll a synthase: bchG.
- Geranylgeranyl bacteriochlorophyllide b => Bacteriochlorophyll b. Geranylgeranyl bacteriochlorophyllide b + 3 NADPH + 3 H+ <=> Bacteriochlorophyll b + 3 NADP+ (R11518, EC 1.3.1.111). Catalysed by geranylgeranyl diphosphate/geranylgeranyl-bacteriochlorophyllide a reductase: bchP (RSP_0277).
- Bacteriochlorophyllide a => Geranylgeranyl bacteriochlorophyllide a. Geranylgeranyl diphosphate + Bacteriochlorophyllide a <=> Geranylgeranyl bacteriochlorophyllide a + Diphosphate (R11514, EC 2.5.1.133). Catalysed by chlorophyll/bacteriochlorophyll a synthase: bchG.
- Geranylgeranyl bacteriochlorophyllide a => Bacteriochlorophyll a. Bacteriochlorophyll a + 3 NADP+ <=> Geranylgeranyl bacteriochlorophyllide a + 3 NADPH + 3 H+ (R11226, EC 1.3.1.111). Catalysed by geranylgeranyl diphosphate/geranylgeranyl-bacteriochlorophyllide a reductase: bchP.
- Chlorophyllide => 3-Hydroxyethylchlorophyllide a. Chlorophyllide + H2O <=> 3-Hydroxyethylchlorophyllide a (R09059, EC 4.2.1.165). Catalysed by 3-vinyl bacteriochlorophyllide hydratase: bchF.
- 3-Hydroxyethylchlorophyllide a => 3-Hydroxyethylbacteriochlorophyllide a. 3-Hydroxyethylchlorophyllide a + 2 Reduced ferredoxin + ATP + H2O + 2 H+ <=> 3-Hydroxyethylbacteriochlorophyllide a + 2 Oxidized ferredoxin + ADP + Orthophosphate (R09060, EC 1.3.7.15). Catalysed by 3,8-divinyl chlorophyllide a/chlorophyllide a reductase subunit X: bchX; 3,8-divinyl chlorophyllide a/chlorophyllide a reductase subunit Y: bchY; 3,8-divinyl chlorophyllide a/chlorophyllide a reductase subunit Z: bchZ.
- Chlorophyllide b => Chlorophyll b. Chlorophyllide b + Phytyl diphosphate <=> Chlorophyll b + Diphosphate (R09067, EC 2.5.1.62). Catalysed by chlorophyll/bacteriochlorophyll a synthase: bchG.
- Protochlorophyllide => Chlorophyllide. Chlorophyllide + Oxidized ferredoxin + 2 ADP + 2 Orthophosphate <=> Protochlorophyllide + Reduced ferredoxin + 2 ATP + 2 H2O (R06282, EC 1.3.7.7). Catalysed by light-independent protochlorophyllide reductase subunit L: bchL (RSP_0288); light-independent protochlorophyllide reductase subunit N: bchN (RSP_0285); light-independent protochlorophyllide reductase subunit B: bchB (RSP_0286).
- Divinyl chlorophyllide a => Chlorophyllide. Divinyl chlorophyllide a + NADPH + H+ <=> Chlorophyllide + NADP+ (R06272, EC 1.3.1.75). Catalysed by divinyl chlorophyllide a 8-vinyl-reductase: RSP_3070.
- Divinylprotochlorophyllide => Protochlorophyllide. Divinylprotochlorophyllide + NADPH + H+ <=> Protochlorophyllide + NADP+ (R06896, EC 1.3.1.75). Catalysed by divinyl chlorophyllide a 8-vinyl-reductase: RSP_3070.
- 13(1)-Oxo-magnesium-protoporphyrin IX 13-monomethyl ester => Divinylprotochlorophyllide. 13(1)-Oxo-magnesium-protoporphyrin IX 13-monomethyl ester + S-Adenosyl-L-methionine <=> Divinylprotochlorophyllide + 5'-Deoxyadenosine + L-Methionine (R06270, EC 1.21.98.3). Catalysed by anaerobic magnesium-protoporphyrin IX monomethyl ester cyclase: bchE (RSP_0281).
- 13(1)-Hydroxy-magnesium-protoporphyrin IX 13-monomethyl ester => 13(1)-Oxo-magnesium-protoporphyrin IX 13-monomethyl ester. 13(1)-Hydroxy-magnesium-protoporphyrin IX 13-monomethyl ester + S-Adenosyl-L-methionine <=> 13(1)-Oxo-magnesium-protoporphyrin IX 13-monomethyl ester + 5'-Deoxyadenosine + L-Methionine (R06269, EC 1.21.98.3). Catalysed by anaerobic magnesium-protoporphyrin IX monomethyl ester cyclase: bchE.
- Magnesium protoporphyrin monomethyl ester => 13(1)-Hydroxy-magnesium-protoporphyrin IX 13-monomethyl ester. Magnesium protoporphyrin monomethyl ester + S-Adenosyl-L-methionine + H2O <=> 13(1)-Hydroxy-magnesium-protoporphyrin IX 13-monomethyl ester + 5'-Deoxyadenosine + L-Methionine (R06268, EC 1.21.98.3). Catalysed by anaerobic magnesium-protoporphyrin IX monomethyl ester cyclase: bchE.
- Fe2+ => Fe3+. Oxygen + 4 Fe2+ + 4 H+ <=> 4 Fe3+ + 2 H2O (R00078, EC 1.16.3.1). Catalysed by bacterioferritin: bfr (RSP_1546), bfr (RSP_3342).
- Heme => Heme O. Heme + H2O + trans,trans-Farnesyl diphosphate <=> Heme O + Diphosphate (R07411, EC 2.5.1.141). Catalysed by heme o synthase: cox10 (RSP_1827).
- Heme O => Heme A. Heme O + H2O + 2 Acceptor <=> Heme A + 2 Reduced acceptor (R07412, EC 1.17.99.9). Catalysed by heme a synthase: cox15 (RSP_3831).
- Heme => Biliverdin-IX-delta + Fe2+. Heme + 3 Reduced acceptor + 3 Oxygen <=> Biliverdin-IX-delta + CO + Fe2+ + 3 Acceptor + 3 H2O (R11816, EC 1.14.99.58). Catalysed by heme oxygenase (biliverdin-IX-beta and delta-forming): RSP_0581.
- Heme => Biliverdin-IX-beta + Fe2+. Heme + 3 Reduced acceptor + 3 Oxygen <=> Biliverdin-IX-beta + CO + Fe2+ + 3 Acceptor + 3 H2O (R11817, EC 1.14.99.58). Catalysed by heme oxygenase (biliverdin-IX-beta and delta-forming): RSP_0581.
- Cob(I)alamin => Cobamide coenzyme. ATP + Cob(I)alamin <=> Triphosphate + Cobamide coenzyme (R01492, EC 2.5.1.17). Catalysed by cob(I)alamin adenosyltransferase: pduO; cob(I)alamin adenosyltransferase: cobO.
- Cobinamide => Adenosyl cobinamide. ATP + Cobinamide <=> Triphosphate + Adenosyl cobinamide (R07268, EC 2.5.1.17). Catalysed by cob(I)alamin adenosyltransferase: pduO; cob(I)alamin adenosyltransferase: cobO.
